Organism: Homo sapiens
Category: Metabolic

Summary
A triglyceride (TG, triacylglycerol, TAG, or triacylglyceride) is an ester derived from glycerol and three fatty acids. Triglycerides are the main constituents of body fat in humans and other animals, as well as vegetable fat. They are also present in the blood to enable the bidirectional transference of adipose fat and blood glucose from the liver, and are a major component of human skin oils. (Wikipedia) De novo biosynthesis of triglycerides is also known as the phosphatidic acid pathway, and it is mainly associated with the liver and adipose tissue. All membrane-localized enzymes are coloured dark green in the image. First, dihydroxyacetone phosphate (or glycerone phosphate) from glycolysis is used by the cytosolic enzyme glycerol-3-phosphate dehydrogenase [NAD(+)] to synthesize sn-glycerol 3-phosphate. Second, the mitochondrial outer membrane enzyme glycerol-3-phosphate acyltransferase esterifies an acyl-group to the sn-1 position of sn-glycerol 3-phosphate to form 1-acyl-sn-glycerol 3-phosphate (lysophosphatidic acid or LPA). The next three steps are localized to the endoplasmic reticulum membrane. The enzyme 1-acyl-sn-glycerol-3-phosphate acyltransferase converts LPA into phosphatidic acid (1,2-diacyl-sn-glycerol 3-phosphate) by esterifying an acyl-group to the sn-2 position of the glycerol backbone. Next, magnesium-dependent phosphatidate phosphatase catalyzes the conversion of phosphatidic acid into diacylglycerol. Last, the enzyme diacylglycerol O-acyltransferase synthesizes triacylglycerol from diacylglycerol and a fatty acyl-CoA.

Proteins
Glycerol-3-phosphate acyltransferase 1, mitochondrial (GPAM, Q9HCL2); Glycerol-3-phosphate dehydrogenase [NAD(+)], cytoplasmic (GPD1, P21695); 1-acyl-sn-glycerol-3-phosphate acyltransferase alpha (AGPAT1, Q99943); Diacylglycerol O-acyltransferase 1 (DGAT1, O75907); Phosphatidate phosphatase LPIN1 (LPIN1, Q14693)

Metabolites
Clupanodonoyl-CoA; Coenzyme A; DG(20:4(8Z,11Z,14Z,17Z)/24:1(15Z)/0:0); Dihydroxyacetone phosphate; Eicosatetraenoyl-CoA; Glycerol 3-phosphate; Hydrogen Ion; LPA(20:4(8Z,11Z,14Z,17Z)/0:0); NAD; NADH; Nervonoyl-CoA; PA(20:4(8Z,11Z,14Z,17Z)/24:1(15Z)); Phosphate; TG(20:4(8Z,11Z,14Z,17Z)/24:1(15Z)/22:5(7Z,10Z,13Z,16Z,19Z)); Water

Reactions and transport
1. NADH + Dihydroxyacetone phosphate + Hydrogen Ion => NAD + Glycerol 3-phosphate; enzyme: Glycerol-3-phosphate dehydrogenase [NAD(+)], cytoplasmic (GPD1)
2. Eicosatetraenoyl-CoA + Glycerol 3-phosphate => Coenzyme A + LPA(20:4(8Z,11Z,14Z,17Z)/0:0); enzyme: Glycerol-3-phosphate acyltransferase 1, mitochondrial (GPAM)
3. Nervonoyl-CoA + LPA(20:4(8Z,11Z,14Z,17Z)/0:0) => Coenzyme A + PA(20:4(8Z,11Z,14Z,17Z)/24:1(15Z)); enzyme: 1-acyl-sn-glycerol-3-phosphate acyltransferase alpha (AGPAT1)
4. Water + PA(20:4(8Z,11Z,14Z,17Z)/24:1(15Z)) => DG(20:4(8Z,11Z,14Z,17Z)/24:1(15Z)/0:0) + Phosphate; enzyme: Phosphatidate phosphatase LPIN1 (LPIN1)
5. Clupanodonoyl-CoA + DG(20:4(8Z,11Z,14Z,17Z)/24:1(15Z)/0:0) => Coenzyme A + TG(20:4(8Z,11Z,14Z,17Z)/24:1(15Z)/22:5(7Z,10Z,13Z,16Z,19Z)); enzyme: Diacylglycerol O-acyltransferase 1 (DGAT1)

Linked pathways
Glycolysis via Dihydroxyacetone phosphate

References
PMID 18238778, PMID 21873652, PMID 16214399, PMID 8944226, PMID 24549054, PMID 7772607, PMID 14702039, PMID 17974005

Pathway: De Novo Triacylglycerol Biosynthesis TG(20:4(8Z,11Z,14Z,17Z)/24:1(15Z)/22:5(7Z,10Z,13Z,16Z,19Z)) (SMP0025961, PW026836)